E. coli iJR904 (bioasp/meneco-pp): Reactions with no subsystem
Organism: an organism or community that the file does not name
14 reactions.

reaction | equation | compartment | EC | gene rule | PMID
ALDD19x | H2O + NAD+ + Phenylacetaldehyde -> 2 H+ + Phenylacetic acid + NADH | cytosol | - | - | -
DSBCGT: DsbC:glutathione thiotransferase | Protein disulfide isomerase II (oxidized) + 2 Reduced glutathione -> Oxidized glutathione + Protein disulfide isomerase II (reduced) | periplasm | - | - | -
DSBDR: DsbD reductase | Fused thiol:disulfide interchange protein (oxidized) + Reduced thioredoxin -> Fused thiol:disulfide interchange protein (reduced) + Oxidized thioredoxin | cytosol | - | - | -
DSBGGT: DsbG:glutathione thiotransferase | Periplasmic disulfide isomerase/thiol-disulphide oxidase (oxidized) + 2 Reduced glutathione -> Oxidized glutathione + Periplasmic disulfide isomerase/thiol-disulphide oxidase (reduced) | periplasm | - | - | -
GRXR: Glutaredoxin reductase | Glutaredoxin (oxidized) + 2 Reduced glutathione -> Glutaredoxin (reduced) + Oxidized glutathione | cytosol | 1.8.4.2 | - | -
KAT2 | 3-Oxohexanoyl-CoA + CoA -> Butanoyl-CoA + Acetyl-CoA | cytosol | - | - | -
KAT3 | 3-Oxooctanoyl-CoA + CoA -> Hexanoyl-CoA (n-C6:0CoA) + Acetyl-CoA | cytosol | - | - | -
KAT4 | 3-Oxodecanoyl-CoA + CoA -> Octanoyl-CoA (n-C8:0CoA) + Acetyl-CoA | cytosol | - | - | -
KAT5 | 3-Oxododecanoyl-CoA + CoA -> Decanoyl-CoA (n-C10:0CoA) + Acetyl-CoA | cytosol | - | - | -
ODECOAI | Octadecenoyl-CoA (n-C18:1CoA) -> Trans-Octadec-2-enoyl-CoA | cytosol | - | - | -
PPTHpp: Phosphonate hydrogenase (periplasm) | H2O + Phosphonate -> Hydrogen + Phosphate | periplasm | - | - | -
SPODMpp: Superoxide dismutase | 2 H+ + 2 Superoxide anion -> Hydrogen peroxide + O2 | periplasm | 1.15.1.1 | - | -
TDECOAI | Tetradecenoyl-CoA (n-C14:1CoA) -> Trans-Tetradec-2-enoyl-CoA | cytosol | - | - | -
VPAMT | 3-Methyl-2-oxobutanoate + ala-L -> Pyruvate + val-L | cytosol | - | - | -